Miscellaneous in Homo sapiens
Subsystem of HMR2 (ImNotaGit/MTA), a genome-scale metabolic model of Homo sapiens. It holds 16 reactions and 33 genes.

1. HMR_3955, EC 4.2.1.1
   CO2 + H2O -> H+ + HCO3-  (cytosol)
   Genes: CA12 or CA2 or CA9 or CA14 or CA6 or CA1 or NAE1 or CA3 or CA4 or CA7 or CA5B or CA5A or CA8 or CA13

2. HMR_8749
   H+ + HCO3- <-> carbonate  (cytosol)

3. HMR_5406, EC 4.2.1.1
   CO2 + H2O <-> carbonate  (cytosol)
   Genes: CA12 or CA2 or CA9 or CA14 or CA6 or CA1 or NAE1 or CA3 or CA4 or CA7 or CA5B or CA5A or CA8 or CA13

4. HMR_3984, EC 1.11.1.6
   2 H2O2 -> 2 H2O + O2  (peroxisome)
   Genes: CAT or ABTB2

5. HMR_4201, EC 1.11.1.6, 1.11.1.7
   H2O2 + methanol -> formaldehyde + 2 H2O  (cytosol)
   Genes: PRDX6 or EPX or CAT or PXDN or PXDNL or LPO

6. HMR_4202, EC 1.1.1.244
   methanol + NAD+ -> formaldehyde + H+ + NADH  (cytosol)
   Genes: ADHFE1 or ADH6 or PTGR3 or ADH1A or ADH7 or ADH1B or ADH5 or ADH4 or ADH1C

7. HMR_5127
   NH4+ -> H+ + NH3  (cytosol)

8. HMR_5128
   NH4+ -> H+ + NH3  (extracellular)

9. HMR_5363, EC 3.6.1.25
   H2O + triphosphate -> Pi + PPi  (cytosol)

10. HMR 5409
   carbonate -> H+ + HCO3-  (extracellular)

11. HMR_7794
   H2O + PPi -> 2 Pi  (nucleus)

12. HMR_8617
   H2O + triphosphate -> Pi + PPi  (mitochondria)

13. HMR_8750
   H+ + HCO3- <-> carbonate  (mitochondria)

14. HMR_8751, EC 4.2.1.1
   CO2 + H2O <-> carbonate  (mitochondria)
   Genes: CA5B or CA5A

15. HMR_8752, EC 1.11.1.7, 1.11.1.8, 1.11.2.2
   H2O2 + methanol -> formaldehyde + 2 H2O  (lysosome)
   Genes: MPO or TPO or PRDX6 or LPO or EPX

16. HMR_7741, EC 1.18.1.2
   H+ + NADP+ + 2 reduced ferredoxin <-> NADPH + 2 oxidized ferredoxin  (mitochondria)
   Genes: FDXR

Genes: CA12, CA2, CA9, CA14, CA6, CA1, NAE1, CA3, CA4, CA7, CA5B, CA5A, CA8, CA13, CAT, ABTB2, PRDX6, EPX, PXDN, PXDNL, LPO, ADHFE1, ADH6, PTGR3, ADH1A, ADH7, ADH1B, ADH5, ADH4, ADH1C, MPO, TPO, FDXR